De Novo Triacylglycerol Biosynthesis TG(14:1(9Z)/15:0/22:5(7Z,10Z,13Z,16Z,19Z)) (SMP0088401, PW089420)

Organism: Rattus norvegicus
Category: Metabolic

Reactions:
1. NADH + Dihydroxyacetone phosphate + Hydrogen Ion => NAD + Glycerol 3-phosphate; catalyst: Glycerol-3-phosphate dehydrogenase [NAD(+)], cytoplasmic (Gpd1l)
2. Myristoleoyl-CoA + Glycerol 3-phosphate => Coenzyme A + LPA(14:1(9Z)/0:0); catalyst: Glycerol-3-phosphate acyltransferase 2, mitochondrial (Gpat2)
3. Transport: LPA(14:1(9Z)/0:0) [Mitochondrial Outer Membrane] => LPA(14:1(9Z)/0:0) [Endoplasmic Reticulum Membrane]
4. Pentadecanoyl-CoA + LPA(14:1(9Z)/0:0) => Coenzyme A + PA(14:1(9Z)/15:0); catalyst: 1-acylglycerol-3-phosphate O-acyltransferase 1
5. Water + PA(14:1(9Z)/15:0) => DG(14:1(9Z)/15:0/0:0) + Phosphate; catalyst: Lipin 2
6. Clupanodonoyl-CoA + DG(14:1(9Z)/15:0/0:0) => Coenzyme A + TG(14:1(9Z)/15:0/22:5(7Z,10Z,13Z,16Z,19Z)); catalyst: Diacylglycerol O-acyltransferase (Dgat1)

Linked pathways:
Glycolysis via Dihydroxyacetone phosphate

Proteins:
Glycerol-3-phosphate dehydrogenase [NAD(+)] (Gpd1l, D3ZAP9); Glycerol-3-phosphate acyltransferase 2, mitochondrial (Gpat2, D3ZI76); 1-acylglycerol-3-phosphate O-acyltransferase 1; Lipin 2; Diacylglycerol O-acyltransferase 1 (Dgat1, Q9ERM3)

Metabolites:
Clupanodonoyl-CoA; Coenzyme A; DG(14:1(9Z)/15:0/0:0); Dihydroxyacetone phosphate; Glycerol 3-phosphate; Hydrogen Ion; LPA(14:1(9Z)/0:0); Myristoleoyl-CoA; NAD; NADH; PA(14:1(9Z)/15:0); Pentadecanoyl-CoA; Phosphate; TG(14:1(9Z)/15:0/22:5(7Z,10Z,13Z,16Z,19Z)); Water

Description:
A triglyceride (TG, triacylglycerol, TAG, or triacylglyceride) is an ester derived from glycerol and three fatty acids. Triglycerides are the main constituents of body fat in humans and other animals, as well as vegetable fat. They are also present in the blood to enable the bidirectional transference of adipose fat and blood glucose from the liver, and are a major component of human skin oils (Wikipedia). De novo biosynthesis of triglycerides is also known as the phosphatidic acid pathway, and it is mainly associated with the liver and adipose tissue. All membrane-localized enzymes are coloured dark green in the image. First, dihydroxyacetone phosphate (or glycerone phosphate) from glycolysis is used by the cytosolic enzyme glycerol-3-phosphate dehydrogenase [NAD(+)] to synthesize sn-glycerol 3-phosphate. Second, the mitochondrial outer membrane enzyme glycerol-3-phosphate acyltransferase esterifies an acyl-group to the sn-1 position of sn-glycerol 3-phosphate to form 1-acyl-sn-glycerol 3-phosphate (lysophosphatidic acid or LPA). The next three steps are localized to the endoplasmic reticulum membrane. The enzyme 1-acyl-sn-glycerol-3-phosphate acyltransferase converts LPA into phosphatidic acid (1,2-diacyl-sn-glycerol 3-phosphate) by esterifying an acyl-group to the sn-2 position of the glycerol backbone. Next, magnesium-dependent phosphatidate phosphatase catalyzes the conversion of phosphatidic acid into diacylglycerol. Last, the enzyme diacylglycerol O-acyltransferase synthesizes triacylglycerol from diacylglycerol and a fatty acyl-CoA.